Ubiquinone and other terpenoid-quinone biosynthesis in Paenibacillus sp. JDR-2
Subsystem of KBase model GCF_000023585.1, a genome-scale metabolic model of Paenibacillus sp. JDR-2. It holds 12 reactions and 12 genes.
The model file names no subsystems; reactions are grouped by the subsystem or pathway that their identifiers have in BiGG, VMH, KEGG or MetaCyc, so a group may be only a fragment of its pathway.

1. L-Tyrosine:2-oxoglutarate aminotransferase (rxn00527_c0), EC 2.6.1.1, 2.6.1.5, 2.6.1.57
   2-Oxoglutarate + L-Tyrosine <=> L-Glutamate + p-hydroxyphenylpyruvate  (cytosol)
   Genes: (PJDR2_RS07335 and PJDR2_RS16145 and PJDR2_RS07315 and PJDR2_RS10050 and PJDR2_RS07420 and PJDR2_RS27005 and PJDR2_RS02885 and PJDR2_RS26995 and PJDR2_RS14140 and PJDR2_RS24010) or (PJDR2_RS29510 and PJDR2_RS12315)
   KEGG R00734

2. chorismate pyruvate-lyase (4-hydroxybenzoate-forming) (rxn00966_c0), EC 4.1.3.40
   Chorismate => Pyruvate + 4-Hydroxybenzoate  (cytosol)
   KEGG R01302

3. all-trans-octaprenyl-diphosphate:4-hydroxybenzoate 3-octaprenyltransferase (rxn03893_c0), EC 2.5.1.-, 2.5.1.39
   4-Hydroxybenzoate + Farnesylfarnesylgeraniol => PPi + H+ + 3-Octaprenyl-4-hydroxybenzoate  (cytosol)
   KEGG R05615

4. 3-octaprenyl-4-hydroxybenzoate carboxy-lyase (rxn03393_c0), EC 4.1.1.-
   H+ + 3-Octaprenyl-4-hydroxybenzoate => CO2 + 2-Octaprenylphenol  (cytosol)
   KEGG R04986

5. (1R,6R)-6-hydroxy-2-succinylcyclohexa-2,4-diene-1-carboxylate hydrolyase (2-succinylbenzoate-forming) (rxn02832_c0), EC 4.2.1.113
   SHCHC => H2O + Succinylbenzoate  (cytosol)
   KEGG R04031

6. O-Succinylbenzoate:CoA ligase (AMP-forming) (rxn02831_c0), EC 6.2.1.26
   ATP + CoA + Succinylbenzoate => PPi + AMP + H+ + Succinylbenzoyl-CoA  (cytosol)
   KEGG R04030

7. O-Succinylbenzoyl-CoA 1,4-dihydroxy-2-naphthoate-lyase (rxn02898_c0), EC 4.1.3.36
   Succinylbenzoyl-CoA => CoA + 1-4-Dihydroxy-2-naphthoate  (cytosol)
   KEGG R04150

8. S-adenosyl-L-methionine:3-(all-trans-octaprenyl)benzene-1,2-diol 2-O-methyltransferase (rxn03395_c0), EC 2.1.1.222
   S-Adenosyl-L-methionine + 2-Octaprenyl-6-hydroxyphenol => S-Adenosyl-homocysteine + H+ + 2-Octaprenyl-6-methoxyphenol  (cytosol)
   KEGG R04988

9. rxn03397_c0, EC 2.1.1.201
   S-Adenosyl-L-methionine + 2-Octaprenyl-6-methoxy-1,4-benzoquinone => S-Adenosyl-homocysteine + H+ + 2-Octaprenyl-3-methyl-6-methoxy-1,4-benzoquinone  (cytosol)
   KEGG R04990

10. 2-Octaprenyl-3-methyl-6-methoxy-1,4-benzoquinone ,NADPH2:oxygen oxidoreductase (rxn04139_c0), EC 1.14.13.-
   NADPH + O2 + H+ + 2-Octaprenyl-3-methyl-6-methoxy-1,4-benzoquinone => H2O + NADP + 2-Octaprenyl-3-methyl-5-hydroxy-6-methoxy-1,4-benzoquinone  (cytosol)
   KEGG R06146

11. 3-demethylubiquinone-9 3-o-methyltransferase (rxn11946_c0), EC 2.1.1.64
   S-Adenosyl-L-methionine + 2-Octaprenyl-3-methyl-5-hydroxy-6-methoxy-1,4-benzoquinone => S-Adenosyl-homocysteine + H+ + Ubiquinone-8  (cytosol)
   KEGG R05614

12. Chorismate hydroxymutase (rxn01258_c0), EC 5.4.4.2, 5.4.99.6
   Chorismate => Isochorismate  (cytosol)
   KEGG R01717

Genes: PJDR2_RS07335, PJDR2_RS16145, PJDR2_RS07315, PJDR2_RS10050, PJDR2_RS07420, PJDR2_RS27005, PJDR2_RS02885, PJDR2_RS26995, PJDR2_RS14140, PJDR2_RS24010, PJDR2_RS29510, PJDR2_RS12315